One subsystem of 29466.0 (lanl/friendlyNets), a genome-scale metabolic model of Veillonella parvula: 3 reactions and 3 genes.
The model file names no subsystems; reactions are grouped by the subsystem or pathway that their identifiers have in BiGG, VMH, KEGG or MetaCyc, so a group may be only a fragment of its pathway.

- Glycerol + NAD ⇌ Glycerone + NADH + H+ in the cytosol. glycerol:NAD+ 2-oxidoreductase (EC 1.1.1.6), encoded by WP_004694993.1.
- NAD + Glycerol ⇌ NADH + H+ + D-Glyceraldehyde in the cytosol. Glycerol:NAD+ oxidoreductase (EC 1.1.1.-, 1.1.1.1, 1.1.1.21), encoded by WP_077707692.1.
- 1,3-Propanediol + NAD ⇌ 3-Hydroxypropanal + NADH + H+ in the cytosol. propane-1,3-diol:NAD+ 1-oxidoreductase (EC 1.1.1.202), encoded by WP_077707664.1.

Subsystem: Glycerolipid metabolism